Geraniol degradation in Brucella melitensis biotype 2 (strain ATCC 23457)
Subsystem of Path2Models BMID000000141914, a genome-scale metabolic model of Brucella melitensis biotype 2 (strain ATCC 23457). It holds 5 reactions and 4 genes.
The model assigns no subsystems; reactions are grouped by the KEGG pathway of their KEGG reaction, so a group may be only a fragment of its pathway. Arrows are two-way because the pipeline did not curate directions.

1. 3-hydroxy-5-methylhex-4-enoyl-CoA:NAD+ oxidoreductase, EC 1.1.1.35
   H(+) + NADH(2-) + 5-methyl-3-oxo-4-hexenoyl-CoA ⇌ 3-hydroxy-5-methylhex-4-enoyl-CoA + NAD(+)  (intracellular)
   Genes: BMEA_B0772

2. 3-hydroxy-5-methylhex-4-enoyl-CoA hydro-lyase, EC 4.2.1.-, 4.2.1.17
   H2O + (2E)-5-methylhexa-2,4-dienoyl-CoA ⇌ 3-hydroxy-5-methylhex-4-enoyl-CoA  (intracellular)
   Genes: BMEA_A2245 or BMEA_B0772

3. R08092, EC 1.3.99.-
   FADH2 + (2E)-5-methylhexa-2,4-dienoyl-CoA ⇌ 5-methylhex-4-enoyl-CoA + FAD  (intracellular)
   Genes: BMEA_B0426

4. 3-hydroxy-3-(4-methylpent-3-en-1-yl)glutaryl-CoA acetate-lyase (7-methyl-3-oxooct-6-enoyl-CoA-forming), EC 4.1.3.26, 4.1.3.4
   4 H(+) + acetate + 7-methyl-3-oxooct-6-enoyl-CoA OK ⇌ 4 H(+) + 3-hydroxy-3-(4-methylpent-3-en-1-yl)glutaryl-CoA(5-)  (intracellular)
   Genes: BMEA_A0017

5. R08099
   geranial ⇌ neral  (intracellular)